One subsystem of 645463.57.PATRIC.KEGGprot.bhi (csbl/cdifficile_diet_interactions), a genome-scale metabolic model of an organism or community that the file does not name: 3 reactions and 2 genes.
The model file names no subsystems; reactions are grouped by the subsystem or pathway that their identifiers have in BiGG, VMH, KEGG or MetaCyc, so a group may be only a fragment of its pathway.
Identifiers like cdf:CD630_26790 are KEGG genes, often of other species, which seem to stand in for this genome's matching genes.

- (R)-3-Hydroxybutanoate + NAD ⇌ NADH + H+ + Acetoacetate in the cytosol. 3-Hydroxybutanoate:Nad+ Oxidoreductase, Glyoxysome (EC 1.1.1.30), encoded by cdf:CD630_26790.
- HMG-CoA → Acetyl-CoA + Acetoacetate in the cytosol. Hydroxymethylglutaryl Coenzyme A Lyase (EC 4.1.3.4), encoded by cdc:CD196_0747.
- H2O + Acetyl-CoA + Acetoacetyl-CoA → CoA + H+ + HMG-CoA in the cytosol. Acetyl-Coa:Acetoacetyl-Coa C-Acetyltransferase (Thioester-Hydrolysing, Carboxymethyl-Forming) (EC 2.3.3.10, 4.1.3.5), no gene assigned.

Genes: cdf:CD630_26790, cdc:CD196_0747

Subsystem: Synthesis and degradation of ketone bodies